Lactobacillus reuteri strain KLR2004 (Tjmoutinho/Lactobacillus): Glycolysis / Gluconeogenesis
Organism: Limosilactobacillus reuteri
19 reactions and 27 genes.
The model file names no subsystems; reactions are grouped by the subsystem or pathway that their identifiers have in BiGG, VMH, KEGG or MetaCyc, so a group may be only a fragment of its pathway.

1. ITP:oxaloacetate carboxy-lyase (adding ITP; phosphoenolpyruvate-forming), EC 4.1.1.32
   Oxaloacetate + ITP ⇌ CO2 + Phosphoenolpyruvate + IDP  (cytosol)
   Genes: 1598_._304_._peg_._1132

2. ATP:pyruvate 2-O-phosphotransferase, EC 2.7.1.40
   ATP + Pyruvate ⇌ ADP + Phosphoenolpyruvate + H+  (cytosol)
   Genes: 1598_._304_._peg_._1664

3. 2-phospho-D-glycerate hydro-lyase (phosphoenolpyruvate-forming), EC 4.2.1.11
   2-Phospho-D-glycerate ⇌ H2O + Phosphoenolpyruvate  (cytosol)
   Genes: 1598_._304_._peg_._1742

4. D-Glyceraldehyde-3-phosphate:NAD+ oxidoreductase(phosphorylating), EC 1.2.1.12, 1.2.1.59
   NAD + Phosphate + Glyceraldehyde3-phosphate ⇌ NADH + H+ + 1,3-Bisphospho-D-glycerate  (cytosol)
   Genes: 1598_._304_._peg_._1745

5. ATP:3-phospho-D-glycerate 1-phosphotransferase, EC 2.7.2.3
   ATP + 3-Phosphoglycerate ⇌ ADP + 1,3-Bisphospho-D-glycerate  (cytosol)
   Genes: 1598_._304_._peg_._1744

6. 3-phospho-D-glycerate 1,2-phosphomutase, EC 5.4.2.1, 5.4.2.4
   H+ + 1,3-Bisphospho-D-glycerate ⇌ DPG  (cytosol)
   Genes: 1598_._304_._peg_._1757

7. GTP:oxaloacetate carboxy-lyase (adding GTP;phosphoenolpyruvate-forming), EC 4.1.1.32
   Oxaloacetate + GTP → CO2 + GDP + Phosphoenolpyruvate  (cytosol)
   Genes: 1598_._304_._peg_._1132

8. (S)-Lactate:NAD+ oxidoreductase, EC 1.1.1.27
   NAD + L-Lactate ⇌ NADH + Pyruvate + H+  (cytosol)
   Genes: (1598_._304_._peg_._1264 or 1598_._304_._peg_._1368 or 1598_._304_._peg_._396 or 1598_._304_._peg_._754 or 1598_._304_._peg_._867) or (1598_._304_._peg_._1264 or 1598_._304_._peg_._1368 or 1598_._304_._peg_._396 or 1598_._304_._peg_._754 or 1598_._304_._peg_._867)

9. pyruvate:thiamin diphosphate acetaldehydetransferase (decarboxylating), EC 1.2.4.1, 2.2.1.6, 4.1.1.1
   Pyruvate + TPP + H+ → CO2 + 2-Hydroxyethyl-ThPP  (cytosol)
   Genes: 1598_._304_._peg_._571 or (1598_._304_._peg_._1205 and 1598_._304_._peg_._1206)

10. 2-(alpha-Hydroxyethyl)thiamine diphosphate:lipoamide, EC 1.2.4.1
   Lipoamide + 2-Hydroxyethyl-ThPP ⇌ TPP + S-Acetyldihydrolipoamide  (cytosol)
   Genes: 1598_._304_._peg_._1205 and 1598_._304_._peg_._1206

11. acetyl-CoA:enzyme N6-(dihydrolipoyl)lysine S-acetyltransferase, EC 2.3.1.12
   Acetyl-CoA + Dihydrolipoamide ⇌ CoA + S-Acetyldihydrolipoamide  (cytosol)
   Genes: 1598_._304_._peg_._1204

12. D-glyceraldehyde-3-phosphate aldose-ketose-isomerase, EC 5.3.1.1
   Glyceraldehyde3-phosphate ⇌ Glycerone-phosphate  (cytosol)
   Genes: 1598_._304_._peg_._1743 or 1598_._304_._peg_._479 or 1598_._304_._peg_._549

13. 2-Phospho-D-glycerate 2,3-phosphomutase, EC 5.4.2.1, 5.4.2.11, 5.4.2.12
   2-Phospho-D-glycerate ⇌ 3-Phosphoglycerate  (cytosol)
   Genes: 1598_._304_._peg_._557 or 1598_._304_._peg_._99

14. Ethanol:NAD+ oxidoreductase, EC 1.1.1.1, 1.1.1.71
   NAD + Ethanol ⇌ NADH + H+ + Acetaldehyde  (cytosol)
   Genes: (1598_._304_._peg_._360 or 1598_._304_._peg_._402 or 1598_._304_._peg_._734) or (1598_._304_._peg_._360 or 1598_._304_._peg_._402 or 1598_._304_._peg_._734)

15. alpha-D-Glucose 1-phosphate 1,6-phosphomutase, EC 5.4.2.2, 5.4.2.5
   Glucose-1-phosphate ⇌ D-glucose-6-phosphate  (cytosol)
   Genes: 1598_._304_._peg_._25

16. alpha-D-Glucose 6-phosphate ketol-isomerase, EC 5.1.3.15, 5.3.1.9
   D-glucose-6-phosphate ⇌ beta-D-Glucose 6-phosphate  (cytosol)
   Genes: 1598_._304_._peg_._625

17. beta-D-Glucose 6-phosphate ketol-isomerase, EC 5.3.1.9
   beta-D-Glucose 6-phosphate ⇌ D-fructose-6-phosphate  (cytosol)
   Genes: 1598_._304_._peg_._625

18. ATP:beta-D-glucose 6-phosphotransferase, EC 2.7.1.1, 2.7.1.2
   ATP + beta-D-Glucose ⇌ ADP + H+ + beta-D-Glucose 6-phosphate  (cytosol)
   Genes: 1598_._304_._peg_._1166

19. D-glucose 1-epimerase, EC 5.1.3.3
   D-Glucose ⇌ beta-D-Glucose  (cytosol)
   Genes: 1598_._304_._peg_._407

Genes: 1598_._304_._peg_._1205, 1598_._304_._peg_._1206, 1598_._304_._peg_._1132, 1598_._304_._peg_._1664, 1598_._304_._peg_._1745, 1598_._304_._peg_._625, 1598_._304_._peg_._1264, 1598_._304_._peg_._1368, 1598_._304_._peg_._396, 1598_._304_._peg_._754, 1598_._304_._peg_._867, 1598_._304_._peg_._1743, 1598_._304_._peg_._479, 1598_._304_._peg_._549, 1598_._304_._peg_._1204, 1598_._304_._peg_._1166, 1598_._304_._peg_._1744, 1598_._304_._peg_._557, 1598_._304_._peg_._99, 1598_._304_._peg_._360, 1598_._304_._peg_._402, 1598_._304_._peg_._734, 1598_._304_._peg_._571, 1598_._304_._peg_._1742, 1598_._304_._peg_._1757, 1598_._304_._peg_._25, 1598_._304_._peg_._407